1249653.3 (emmamglass/PATHGENN): Fructose and mannose metabolism
Organism: Ehrlichia chaffeensis str. Liberty
3 reactions and 2 genes.
The model file names no subsystems; reactions are grouped by the subsystem or pathway that their identifiers have in BiGG, VMH, KEGG or MetaCyc, so a group may be only a fragment of its pathway.
Identifiers like ech:ECH_0638 are KEGG genes, often of other species, which seem to stand in for this genome's matching genes.

reaction | equation | compartment | EC | gene rule | PMID
rxn08113_c: D-Allose-6-Phosphate Aldose-Ketose-Isomerase | D-Allose 6-phosphate <=> Allulose 6-phosphate | cytosol | 5.3.1.- | ech:ECH_0638 | -
rxn38459_c: D-Fructose 1-phosphate D-glyceraldehyde-3-phosphate-lyase | D-fructose-1-phosphate <=> D-Glyceraldehyde + Glycerone-phosphate | cytosol | 4.1.2.13 | ech:ECH_0097 | -
rxn01310_c: D-Glucitol:Nadp+ 1-Oxidoreductase | Sorbitol + NADP => D-Glucose + NADPH + H+ | cytosol | 1.1.1.21 | - | -